Cardiolipin Biosynthesis CL(18:0/18:0/18:0/18:1(11Z)) (SMP0028022, PW028899)

Organism: Homo sapiens
Category: Metabolic

Summary:
Cardiolipin (CL) is an important component of the inner mitochondrial membrane where it constitutes about 20% of the total lipid composition. It is essential for the optimal function of numerous enzymes that are involved in mitochondrial energy metabolism. (Wikipedia) Cardiolipin biosynthesis occurs mainly in the mitochondria, but there also exists an alternative synthesis route for CDP-diacylglycerol that takes place in the endoplasmic reticulum. This second route may supplement this pathway. All membrane-localized enzymes are coloured dark green in the image. First, dihydroxyacetone phosphate (or glycerone phosphate) from glycolysis is used by the cytosolic enzyme glycerol-3-phosphate dehydrogenase [NAD(+)] to synthesize sn-glycerol 3-phosphate. Second, the mitochondrial outer membrane enzyme glycerol-3-phosphate acyltransferase esterifies an acyl-group to the sn-1 position of sn-glycerol 3-phosphate to form 1-acyl-sn-glycerol 3-phosphate (lysophosphatidic acid or LPA). Third, the enzyme 1-acyl-sn-glycerol-3-phosphate acyltransferase converts LPA into phosphatidic acid (PA or 1,2-diacyl-sn-glycerol 3-phosphate) by esterifying an acyl-group to the sn-2 position of the glycerol backbone. PA is then transferred to the inner mitochondrial membrane to continue cardiolipin synthesis. Fourth, magnesium-dependent phosphatidate cytidylyltransferase catalyzes the conversion of PA into CDP-diacylglycerol. Fifth, CDP-diacylglycerol--glycerol-3-phosphate 3-phosphatidyltransferase synthesizes phosphatidylglycerophosphate (PGP). Sixth, phosphatidylglycerophosphatase and protein-tyrosine phosphatase dephosphorylates PGP to form phosphatidylglycerol (PG). Last, cardiolipin synthase catalyzes the synthesis of cardiolipin by transferring a phosphatidyl group from a second CDP-diacylglycerol to PG. It requires a divalent metal cation cofactor.

Steps:
1. NADH + Dihydroxyacetone phosphate + Hydrogen Ion => NAD + Glycerol 3-phosphate; catalyst: Glycerol-3-phosphate dehydrogenase [NAD(+)], cytoplasmic (GPD1)
2. Stearoyl-CoA + Glycerol 3-phosphate => Coenzyme A + LPA(18:0/0:0); catalyst: Glycerol-3-phosphate acyltransferase 1, mitochondrial (GPAM)
3. Stearoyl-CoA + LPA(18:0/0:0) => Coenzyme A + PA(18:0/18:0); catalyst: 1-acyl-sn-glycerol-3-phosphate acyltransferase epsilon (AGPAT5)
4. Cytidine triphosphate + PA(18:0/18:0) => Pyrophosphate + CDP-DG(18:0/18:0); catalyst: Phosphatidate cytidylyltransferase 2 (CDS2); EC 2.7.7.41
5. CDP-DG(18:0/18:0) + Glycerol 3-phosphate => Cytidine monophosphate + PGP(18:0/18:0); catalyst: CDP-diacylglycerol--glycerol-3-phosphate 3-phosphatidyltransferase, mitochondrial (PGS1); EC 2.7.8.5
6. Water + PGP(18:0/18:0) => PG(18:0/18:0) + Phosphate; catalyst: Phosphatidylglycerophosphatase and protein-tyrosine phosphatase 1 (PTPMT1)
7. PG(18:0/18:0) + CDP-DG(18:0/18:1(11Z)) => Cytidine monophosphate + CL(18:0/18:0/18:0/18:1(11Z)); catalyst: Cardiolipin synthase (CRLS1)

Linked pathways:
Glycolysis via Dihydroxyacetone phosphate

Proteins:
Phosphatidate cytidylyltransferase 2 (CDS2, O95674); Cardiolipin synthase (CRLS1, Q9UJA2); CDP-diacylglycerol--glycerol-3-phosphate 3-phosphatidyltransferase, mitochondrial (PGS1, Q32NB8); Glycerol-3-phosphate acyltransferase 1, mitochondrial (GPAM, Q9HCL2); Glycerol-3-phosphate dehydrogenase [NAD(+)], cytoplasmic (GPD1, P21695); Phosphatidylglycerophosphatase and protein-tyrosine phosphatase 1 (PTPMT1, Q8WUK0); 1-acyl-sn-glycerol-3-phosphate acyltransferase epsilon (AGPAT5, Q9NUQ2)

Metabolites:
CDP-DG(18:0/18:0); CDP-DG(18:0/18:1(11Z)); CL(18:0/18:0/18:0/18:1(11Z)); Coenzyme A; Cytidine monophosphate; Cytidine triphosphate; Dihydroxyacetone phosphate; Glycerol 3-phosphate; Hydrogen Ion; LPA(18:0/0:0); NAD; NADH; PA(18:0/18:0); PG(18:0/18:0); PGP(18:0/18:0); Phosphate; Pyrophosphate; Stearoyl-CoA; Water

References:
PMID 16678169, PMID 21173190, PMID 22409430, PMID 18238778, PMID 16460752, PMID 24549054, PMID 7772607, PMID 14702039, PMID 17974005